One subsystem of 1343064.4 (emmamglass/PATHGENN), a genome-scale metabolic model of Staphylococcus aureus subsp. aureus ST772-MRSA-V: 19 reactions and 5 genes.
The model file names no subsystems; reactions are grouped by the subsystem or pathway that their identifiers have in BiGG, VMH, KEGG or MetaCyc, so a group may be only a fragment of its pathway.
The model names genes by KEGG entries, such as sau:SA0223. These are probably homologs, not this organism's own genes.

1. 3-ketoacyl-CoA thiolase, EC 2.3.1.16
   3-Oxododecanoyl-CoA + CoA <-> Decanoyl-CoA + Acetyl-CoA  (cytosol)
   Genes: sau:SA0223

2. Acetyl-Coa C-Acyltransferase, Putative / 3-Ketoacyl-Coa Thiolase, Putative, EC 2.3.1.16, 2.3.1.9
   Acetyl-CoA + Butyryl-CoA <-> 3-Oxohexanoyl-CoA + CoA  (cytosol)
   Genes: sau:SA0534 or sau:SA0223 or sam:MW0330

3. 3-Hydroxyacyl-Coa Dehydrogenase (C6:0), EC 1.1.1.211, 1.1.1.35
   NADH + H+ + 3-Oxohexanoyl-CoA <-> NAD + (S)-Hydroxyhexanoyl-CoA  (cytosol)
   Genes: sas:SAS0208

4. Enoyl-Coa Hydratase (C6:0), EC 4.2.1.-, 4.2.1.17, 4.2.1.74
   (S)-Hydroxyhexanoyl-CoA <-> H2O + (2E)-Hexenoyl-CoA  (cytosol)
   Genes: dex:HWD60_13890

5. 3-ketoacyl-CoA thiolase, EC 2.3.1.155, 2.3.1.16
   3-Oxopalmitoyl-CoA + CoA <-> Myristoyl-CoA + Acetyl-CoA  (cytosol)
   Genes: sau:SA0223

6. Acetyl-Coa C-Acyltransferase, Putative / 3-Ketoacyl-Coa Thiolase, Putative, EC 2.3.1.16
   Acetyl-CoA + Hexanoyl-CoA <-> 3-Oxooctanoyl-CoA + CoA  (cytosol)
   Genes: sau:SA0223

7. 3-Hydroxyacyl-Coa Dehydrogenase (C8:0), EC 1.1.1.211, 1.1.1.35
   NADH + H+ + 3-Oxooctanoyl-CoA <-> NAD + (S)-Hydroxyoctanoyl-CoA  (cytosol)
   Genes: sas:SAS0208

8. Enoyl-Coa Hydratase (C8:0), EC 4.2.1.17, 4.2.1.74
   (S)-Hydroxyoctanoyl-CoA <-> (2E)-Octenoyl-CoA + H2O  (cytosol)
   Genes: dex:HWD60_13890

9. 3-ketoacyl-CoA thiolase, EC 2.3.1.16
   3-Oxotetradecanoyl-CoA + CoA <-> Lauroyl-CoA + Acetyl-CoA  (cytosol)
   Genes: sau:SA0223

10. 3-ketoacyl-CoA thiolase, EC 2.3.1.16
   3-Oxodecanoyl-CoA + CoA <-> Octanoyl-CoA + Acetyl-CoA  (cytosol)
   Genes: sau:SA0223

11. (3S)-3-Hydroxyacyl-CoA hydro-lyase, EC 4.2.1.-, 4.2.1.134, 4.2.1.17
   (S)-3-Hydroxyacyl-CoA <-> trans-2-Enoyl-CoA + H2O  (cytosol)
   Genes: dex:HWD60_13890

12. 3-Hydroxyacyl-Coa Dehydrogenase (C16:0), EC 1.1.1.211, 1.1.1.35
   NADH + H+ + 3-Oxopalmitoyl-CoA <-> NAD + (S)-3-Hydroxyhexadecanoyl-CoA  (cytosol)
   Genes: sas:SAS0208

13. Enoyl-Coa Hydratase (C16:0), EC 4.2.1.17, 4.2.1.74
   (S)-3-Hydroxyhexadecanoyl-CoA <-> (2E)-Hexadecenoyl-CoA + H2O  (cytosol)
   Genes: dex:HWD60_13890

14. 3-Hydroxyacyl-Coa Dehydrogenase (C10:0), EC 1.1.1.211, 1.1.1.35
   NADH + H+ + 3-Oxodecanoyl-CoA <-> NAD + (S)-Hydroxydecanoyl-CoA  (cytosol)
   Genes: sas:SAS0208

15. Enoyl-Coa Hydratase (C10:0), EC 4.2.1.17, 4.2.1.74
   (S)-Hydroxydecanoyl-CoA <-> (2E)-Decenoyl-CoA + H2O  (cytosol)
   Genes: dex:HWD60_13890

16. 3-Hydroxyacyl-Coa Dehydrogenase (C12:0), EC 1.1.1.211, 1.1.1.35
   NADH + H+ + 3-Oxododecanoyl-CoA <-> NAD + (S)-3-Hydroxydodecanoyl-CoA  (cytosol)
   Genes: sas:SAS0208

17. Enoyl-Coa Hydratase (C12:0), EC 4.2.1.17, 4.2.1.74
   (S)-3-Hydroxydodecanoyl-CoA <-> (2E)-Dodecenoyl-CoA + H2O  (cytosol)
   Genes: dex:HWD60_13890

18. 3-Hydroxyacyl-Coa Dehydrogenase (C14:0), EC 1.1.1.211, 1.1.1.35
   NADH + H+ + 3-Oxotetradecanoyl-CoA <-> NAD + (S)-3-Hydroxytetradecanoyl-CoA  (cytosol)
   Genes: sas:SAS0208

19. Enoyl-Coa Hydratase (C14:0), EC 4.2.1.17, 4.2.1.74
   (S)-3-Hydroxytetradecanoyl-CoA <-> (2E)-Tetradecenoyl-CoA + H2O  (cytosol)
   Genes: dex:HWD60_13890

Genes: sau:SA0534, sau:SA0223, sam:MW0330, dex:HWD60_13890, sas:SAS0208

Subsystem: Fatty acid elongation